Lactobacillus casei ATCC 334 (Tjmoutinho/Lactobacillus): Amino sugar and nucleotide sugar metabolism
Organism: Lacticaseibacillus paracasei ATCC 334
11 reactions and 14 genes.
The model file names no subsystems; reactions are grouped by the subsystem or pathway that their identifiers have in BiGG, VMH, KEGG or MetaCyc, so a group may be only a fragment of its pathway.

1. N-Acetyl-D-glucosamine 1-phosphate 1,6-phosphomutase, EC 5.4.2.3
   N-Acetyl-D-glucosamine 6-phosphate <-> N-Acetyl-D-glucosamine1-phosphate  (cytosol)
   Genes: 321967_._11_._peg_._2303 or 321967_._11_._peg_._301

2. UTP:N-acetyl-alpha-D-glucosamine-1-phosphate uridylyltransferase, EC 2.7.7.23
   UTP + N-Acetyl-D-glucosamine1-phosphate <-> PPi + UDP-N-acetylglucosamine  (cytosol)
   Genes: ((321967_._11_._peg_._2527 or 321967_._11_._peg_._2528) and (321967_._11_._peg_._2527 or 321967_._11_._peg_._2528)) or 321967_._11_._peg_._2003

3. UDP-N-acetyl-D-glucosamine 4-epimerase, EC 5.1.3.2, 5.1.3.7
   UDP-N-acetylglucosamine <-> UDP-N-acetyl-D-galactosamine  (cytosol)
   Genes: 321967_._11_._peg_._1981 or 321967_._11_._peg_._669

4. Phosphoenolpyruvate:UDP-N-acetyl-D-glucosamine 1-carboxyvinyl-transferase, EC 2.5.1.7
   UDP-N-acetylglucosamine + Phosphoenolpyruvate <-> Phosphate + UDP-N-acetylglucosamine enolpyruvate  (cytosol)
   Genes: 321967_._11_._peg_._2511

5. UDP-N-acetylmuramate:NADP+ oxidoreductase, EC 1.1.1.158, 1.3.1.98
   NADP + UDP-MurNAc <-> NADPH + H+ + UDP-N-acetylglucosamine enolpyruvate  (cytosol)
   Genes: 321967_._11_._peg_._975

6. UDP-N-acetyl-D-glucosamine 2-epimerase, EC 5.1.3.14
   UDP-N-acetylglucosamine -> UDP-N-acetyl-D-mannosamine  (cytosol)

7. N-Acetyl-D-glucosamine-6-phosphate amidohydrolase, EC 3.5.1.25
   H2O + N-Acetyl-D-glucosamine 6-phosphate <-> Acetate + D-Glucosamine phosphate  (cytosol)
   Genes: 321967_._11_._peg_._1787

8. D-glucosamine-6-phosphate aminohydrolase (ketol isomerizing), EC 3.5.99.6
   H2O + D-Glucosamine phosphate -> NH3 + D-fructose-6-phosphate  (cytosol)
   Genes: 321967_._11_._peg_._2831

9. D-Glucosamine 1-phosphate 1,6-phosphomutase, EC 5.4.2.10
   D-Glucosamine1-phosphate <-> D-Glucosamine phosphate  (cytosol)
   Genes: 321967_._11_._peg_._920 or 321967_._11_._peg_._989

10. Acetyl-CoA:D-glucosamine-1-phosphate N-acetyltransferase, EC 2.3.1.157
   Acetyl-CoA + D-Glucosamine1-phosphate -> CoA + H+ + N-Acetyl-D-glucosamine1-phosphate  (cytosol)
   Genes: (321967_._11_._peg_._2527 or 321967_._11_._peg_._2528) and (321967_._11_._peg_._2527 or 321967_._11_._peg_._2528)

11. ATP:D-galacturonate 1-phosphotransferase, EC 2.7.1.44
   ATP + D-Galacturonate <-> ADP + H+ + D-Galacturonate 1-phosphate  (cytosol)
   Genes: 321967_._11_._peg_._1650